544580.0 (lanl/friendlyNets): Inositol phosphate metabolism
Organism: Actinomyces oris
6 reactions and 5 genes.
The model file names no subsystems; reactions are grouped by the subsystem or pathway that their identifiers have in BiGG, VMH, KEGG or MetaCyc, so a group may be only a fragment of its pathway.

1. 1D-myo-Inositol 1-phosphate phosphohydrolase, EC 3.1.3.25
   Inositol 1-phosphate + H2O -> L-Inositol + Phosphate  (cytosol)
   Genes: WP_060957114.1

2. ATP:5-dehydro-2-deoxy-D-gluconate 6-phosphotransferase, EC 2.7.1.92
   5-Dehydro-2-deoxy-D-gluconate + ATP -> DKHP + ADP + H+  (cytosol)
   Genes: WP_060956610.1

3. 2-Deoxy-5-keto-D-gluconic acid 6-phosphate Dihydroxyacetone phosphate-lyase, EC 4.1.2.29
   DKHP <-> 3-Oxopropanoate + Glycerone-phosphate  (cytosol)
   Genes: WP_060956609.1

4. 5-Deoxy-glucuranate isomerase, EC 5.3.1.-
   5-Deoxy glucuronic acid <-> DKH  (cytosol)
   Genes: WP_060956608.1

5. 1D-myo-Inositol 4-phosphate phosphohydrolase, EC 3.1.3.25
   Inositol 4-phosphate + H2O -> Phosphate + L-Inositol  (cytosol)
   Genes: WP_060957114.1

6. 2,4,6/3,5-Pentahydroxycyclohexanone hydro-lyase, EC 4.2.1.44
   2-Inosose -> DKDI + H2O  (cytosol)
   Genes: WP_060956618.1